BO (cumbof/muODE): glycogen biosynthesis I (from ADP-D-Glucose)
Organism: an organism or community that the file does not name
7 reactions and 2 genes.

reaction | equation | compartment | EC | gene rule | PMID
alpha-D-Glucose 1-phosphate 1,6-phosphomutase | Glucose-1-phosphate ⇌ D-glucose-6-phosphate | cytosol | 5.4.2.2 | CP012938_1_1607 | -
D-Ribose 1,5-phosphomutase | Ribose 1-phosphate ⇌ ribose-5-phosphate | cytosol | 5.4.2.2 | CP012938_1_1607 | -
alpha-D-Hexose 1-phosphate 1,6-phosphomutase | alpha-D-Hexose 1-phosphate ⇌ alpha-D-Hexose 6-phosphate | cytosol | 5.4.2.2 | CP012938_1_1607 | -
1,4-alpha-glucan branching enzyme (glycogen -> bglycogen) | branching glycogen → Glycogen | cytosol | 2.4.1.18 | CP012938_1_840 | -
1,4-alpha-glucan branching enzyme | Amylose ⇌ Glycogen | cytosol | 2.4.1.18 | CP012938_1_840 | -
alpha-D-glucose 1,6-phosphomutase | Glucose-1-phosphate ⇌ beta-D-Glucose 6-phosphate | cytosol | 5.4.2.2 | CP012938_1_1607 | -
D-Ribose 1,5-phosphomutase | Ribose 1-phosphate ⇌ alpha-D-Ribose 5-phosphate | cytosol | 5.4.2.2 | CP012938_1_1607 | -

Genes: CP012938_1_1607, CP012938_1_840